Purine metabolism - Alteromonas mediterranea UM7
KEGG pathway amai00230
Organism: Alteromonas mediterranea UM7 (Prokaryotes > Bacteria > other Gammaproteobacteria > Alteromonas)
Genes are placed on KEGG's reference pathway by orthology. The organism may not use every step.
Class: Metabolism > Nucleotide metabolism

De novo purine biosynthesis, PRPP + glutamine => IMP (module M00048, complete in this genome):
1. 5-Phospho-alpha-D-ribose 1-diphosphate + L-Glutamine => 5-Phosphoribosylamine. 5-Phosphoribosylamine + Diphosphate + L-Glutamate <=> L-Glutamine + 5-Phospho-alpha-D-ribose 1-diphosphate + H2O (R01072, EC 2.4.2.14). Catalysed by amidophosphoribosyltransferase: I635_12615.
2. 5-Phosphoribosylamine => 5'-Phosphoribosylglycinamide. ATP + 5-Phosphoribosylamine + Glycine <=> ADP + Orthophosphate + 5'-Phosphoribosylglycinamide (R04144, EC 6.3.4.13). Catalysed by phosphoribosylamine---glycine ligase: I635_19450.
3. 5'-Phosphoribosylglycinamide => 5'-Phosphoribosyl-N-formylglycinamide. 10-Formyltetrahydrofolate + 5'-Phosphoribosylglycinamide <=> Tetrahydrofolate + 5'-Phosphoribosyl-N-formylglycinamide (R04325, EC 2.1.2.2). Catalysed by phosphoribosylglycinamide formyltransferase 1: I635_11250.
4. 5'-Phosphoribosyl-N-formylglycinamide => 2-(Formamido)-N1-(5'-phosphoribosyl)acetamidine. ATP + 5'-Phosphoribosyl-N-formylglycinamide + L-Glutamine + H2O <=> ADP + Orthophosphate + 2-(Formamido)-N1-(5'-phosphoribosyl)acetamidine + L-Glutamate (R04463, EC 6.3.5.3). Catalysed by phosphoribosylformylglycinamidine synthase: I635_04915.
5. 2-(Formamido)-N1-(5'-phosphoribosyl)acetamidine => Aminoimidazole ribotide. ATP + 2-(Formamido)-N1-(5'-phosphoribosyl)acetamidine <=> ADP + Orthophosphate + Aminoimidazole ribotide (R04208, EC 6.3.3.1). Catalysed by phosphoribosylformylglycinamidine cyclo-ligase: I635_11245.
6. Aminoimidazole ribotide => 5-Carboxyamino-1-(5-phospho-D-ribosyl)imidazole. ATP + Aminoimidazole ribotide + HCO3- <=> ADP + Orthophosphate + 5-Carboxyamino-1-(5-phospho-D-ribosyl)imidazole (R07404, EC 6.3.4.18). Catalysed by 5-(carboxyamino)imidazole ribonucleotide synthase: I635_02620.
7. 5-Carboxyamino-1-(5-phospho-D-ribosyl)imidazole <=> 1-(5-Phospho-D-ribosyl)-5-amino-4-imidazolecarboxylate (R07405, EC 5.4.99.18). Catalysed by 5-(carboxyamino)imidazole ribonucleotide mutase: I635_02615.
8. 1-(5-Phospho-D-ribosyl)-5-amino-4-imidazolecarboxylate <=> 1-(5'-Phosphoribosyl)-5-amino-4-(N-succinocarboxamide)-imidazole. ATP + 1-(5-Phospho-D-ribosyl)-5-amino-4-imidazolecarboxylate + L-Aspartate <=> ADP + Orthophosphate + 1-(5'-Phosphoribosyl)-5-amino-4-(N-succinocarboxamide)-imidazole (R04591, EC 6.3.2.6). Catalysed by phosphoribosylaminoimidazole-succinocarboxamide synthase: I635_11180.
9. 1-(5'-Phosphoribosyl)-5-amino-4-(N-succinocarboxamide)-imidazole <=> 1-(5'-Phosphoribosyl)-5-amino-4-imidazolecarboxamide. 1-(5'-Phosphoribosyl)-5-amino-4-(N-succinocarboxamide)-imidazole <=> Fumarate + 1-(5'-Phosphoribosyl)-5-amino-4-imidazolecarboxamide (R04559, EC 4.3.2.2). Catalysed by adenylosuccinate lyase: I635_09610.
10. 1-(5'-Phosphoribosyl)-5-amino-4-imidazolecarboxamide => 1-(5'-Phosphoribosyl)-5-formamido-4-imidazolecarboxamide. 10-Formyltetrahydrofolate + 1-(5'-Phosphoribosyl)-5-amino-4-imidazolecarboxamide <=> Tetrahydrofolate + 1-(5'-Phosphoribosyl)-5-formamido-4-imidazolecarboxamide (R04560, EC 2.1.2.3). Catalysed by phosphoribosylaminoimidazolecarboxamide formyltransferase / IMP cyclohydrolase: I635_19440.
11. 1-(5'-Phosphoribosyl)-5-formamido-4-imidazolecarboxamide <=> IMP. IMP + H2O <=> 1-(5'-Phosphoribosyl)-5-formamido-4-imidazolecarboxamide (R01127, EC 3.5.4.10). Catalysed by phosphoribosylaminoimidazolecarboxamide formyltransferase / IMP cyclohydrolase: I635_19440.

Guanine ribonucleotide biosynthesis, IMP => GDP,GTP (module M00050, complete in this genome):
1. IMP => Xanthosine 5'-phosphate. IMP + NAD+ + H2O <=> Xanthosine 5'-phosphate + NADH + H+ (R01130, EC 1.1.1.205). Catalysed by IMP dehydrogenase: I635_13685.
2. Xanthosine 5'-phosphate => GMP. ATP + Xanthosine 5'-phosphate + Ammonia <=> AMP + Diphosphate + GMP (R01230, EC 6.3.5.2). Catalysed by GMP synthase (glutamine-hydrolysing): guaA (I635_13680). Alternatively: ATP + Xanthosine 5'-phosphate + L-Glutamine + H2O <=> AMP + Diphosphate + GMP + L-Glutamate (R01231, EC 6.3.5.2). Catalysed by GMP synthase (glutamine-hydrolysing): guaA.
3. GMP <=> GDP. ATP + GMP <=> ADP + GDP (R00332, EC 2.7.4.8). Catalysed by guanylate kinase: I635_00700.
4. GDP <=> GTP. ATP + GDP <=> ADP + GTP (R00330, EC 2.7.4.6). Catalysed by nucleoside-diphosphate kinase: I635_13745.

Adenine ribonucleotide biosynthesis, IMP => ADP,ATP (module M00049, complete in this genome):
1. IMP => N6-(1,2-Dicarboxyethyl)-AMP. GTP + IMP + L-Aspartate <=> GDP + Orthophosphate + N6-(1,2-Dicarboxyethyl)-AMP (R01135, EC 6.3.4.4). Catalysed by adenylosuccinate synthase: I635_02670.
2. N6-(1,2-Dicarboxyethyl)-AMP => AMP. N6-(1,2-Dicarboxyethyl)-AMP <=> Fumarate + AMP (R01083, EC 4.3.2.2). Catalysed by adenylosuccinate lyase: I635_09610.
3. AMP <=> ADP. ATP + AMP <=> 2 ADP (R00127, EC 2.7.4.3). Catalysed by adenylate kinase: I635_13120.
4. ADP <=> ATP. ATP + NDP <=> ADP + Nucleoside triphosphate (R00331, EC 2.7.4.6). Catalysed by nucleoside-diphosphate kinase: I635_13745.

Deoxyribonucleotide biosynthesis, ADP/GDP/CDP/UDP => dATP/dGTP/dCTP/dUTP (module M00053, complete in this genome):
1. ADP => dADP. dADP + Thioredoxin disulfide + H2O <=> Thioredoxin + ADP (R02017, EC 1.17.4.1). Catalysed by ribonucleoside-diphosphate reductase alpha chain: I635_11145; ribonucleoside-diphosphate reductase beta chain: nrdB (I635_11150).
2. dADP <=> dATP. ATP + dADP <=> ADP + dATP (R01137, EC 2.7.4.6). Catalysed by nucleoside-diphosphate kinase: I635_13745.
3. New starting compound: GDP => dGDP. dGDP + Thioredoxin disulfide + H2O <=> GDP + Thioredoxin (R02019, EC 1.17.4.1). Catalysed by ribonucleoside-diphosphate reductase alpha chain: I635_11145; ribonucleoside-diphosphate reductase beta chain: nrdB.
4. dGDP <=> dGTP. ATP + dGDP <=> ADP + dGTP (R01857, EC 2.7.4.6). Catalysed by nucleoside-diphosphate kinase: I635_13745.
5. New starting compound: CDP => dCDP. dCDP + Thioredoxin disulfide + H2O <=> Thioredoxin + CDP (R02024, EC 1.17.4.1). Catalysed by ribonucleoside-diphosphate reductase alpha chain: I635_11145; ribonucleoside-diphosphate reductase beta chain: nrdB.
6. dCDP => dCTP. ATP + dCDP <=> ADP + dCTP (R02326, EC 2.7.4.6). Catalysed by nucleoside-diphosphate kinase: I635_13745.
7. New starting compound: UDP => dUDP. dUDP + Thioredoxin disulfide + H2O <=> Thioredoxin + UDP (R02018, EC 1.17.4.1). Catalysed by ribonucleoside-diphosphate reductase alpha chain: I635_11145; ribonucleoside-diphosphate reductase beta chain: nrdB.
8. dUDP => dUTP. ATP + dUDP <=> ADP + dUTP (R02331, EC 2.7.4.6). Catalysed by nucleoside-diphosphate kinase: I635_13745.

Guanine ribonucleotide degradation, GMP => Urate (module M00959, complete in this genome):
1. GMP => Guanosine. GMP + H2O <=> Guanosine + Orthophosphate (R01227, EC 3.1.3.-). Catalysed by GMP/IMP 5'-nucleotidase: I635_19600.
2. Guanosine <=> Guanine. Guanosine + Orthophosphate <=> Guanine + alpha-D-Ribose 1-phosphate (R02147, EC 2.4.2.1). Catalysed by purine-nucleoside/S-methyl-5'-thioadenosine phosphorylase / adenosine deaminase: I635_13220; purine/pyrimidine-nucleoside phosphorylase: I635_05405.
3. Guanine => Xanthine. Guanine + H2O <=> Xanthine + Ammonia (R01676, EC 3.5.4.3). Catalysed by guanine deaminase: I635_07985.
4. Xanthine => Urate. Xanthine + NAD+ + H2O <=> Urate + NADH + H+ (R02103, EC 1.17.1.4). Catalysed by xanthine dehydrogenase YagR molybdenum-binding subunit: I635_14440; xanthine dehydrogenase YagS FAD-binding subunit: I635_14435; xanthine dehydrogenase small subunit: I635_08010; xanthine dehydrogenase large subunit: I635_08005; xanthine dehydrogenase YagT iron-sulfur-binding subunit: I635_14430.

Adenine ribonucleotide degradation, AMP => Urate (module M00958, partly present):
1. AMP => IMP. Reaction R00181. No gene is listed for this step.
2. IMP => Inosine. IMP + H2O <=> Inosine + Orthophosphate (R01126, EC 3.1.3.-). Catalysed by GMP/IMP 5'-nucleotidase: I635_19600.
3. From the substrate of step 1: AMP => Adenosine. Reaction R00183. No gene is listed for this step.
4. Adenosine => Inosine. Adenosine + H2O <=> Inosine + Ammonia (R01560, EC 3.5.4.4). Catalysed by purine-nucleoside/S-methyl-5'-thioadenosine phosphorylase / adenosine deaminase: I635_13220.
5. Inosine <=> Hypoxanthine. Inosine + Orthophosphate <=> Hypoxanthine + alpha-D-Ribose 1-phosphate (R01863, EC 2.4.2.1). Catalysed by purine-nucleoside/S-methyl-5'-thioadenosine phosphorylase / adenosine deaminase: I635_13220; purine/pyrimidine-nucleoside phosphorylase: I635_05405.
6. Hypoxanthine => Xanthine. Hypoxanthine + NAD+ + H2O <=> Xanthine + NADH + H+ (R01768, EC 1.17.1.4). Catalysed by xanthine dehydrogenase YagR molybdenum-binding subunit: I635_14440; xanthine dehydrogenase YagS FAD-binding subunit: I635_14435; xanthine dehydrogenase small subunit: I635_08010; xanthine dehydrogenase large subunit: I635_08005; xanthine dehydrogenase YagT iron-sulfur-binding subunit: I635_14430.
7. Xanthine => Urate. Reaction R02103 (I635_14440, I635_14435, I635_08010, I635_08005, I635_14430), as in step 4 of module M00959.

Purine degradation, xanthine => urea (module M00546, partly present):
1. Xanthine => Urate. Reaction R02103 (I635_14440, I635_14435, I635_08010, I635_08005, I635_14430), as in step 4 of module M00959.
2. Urate => 5-Hydroxyisourate. Reaction R02106 or R09514. No gene is listed for this step.
3. 5-Hydroxyisourate => 5-Hydroxy-2-oxo-4-ureido-2,5-dihydro-1H-imidazole-5-carboxylate. 5-Hydroxyisourate + H2O <=> 5-Hydroxy-2-oxo-4-ureido-2,5-dihydro-1H-imidazole-5-carboxylate (R06601, EC 3.5.2.17). Catalysed by 5-hydroxyisourate hydrolase: I635_07990.
4. 5-Hydroxy-2-oxo-4-ureido-2,5-dihydro-1H-imidazole-5-carboxylate => (S)-Allantoin. 5-Hydroxy-2-oxo-4-ureido-2,5-dihydro-1H-imidazole-5-carboxylate <=> (S)-Allantoin + CO2 (R06604, EC 4.1.1.97). Catalysed by 2-oxo-4-hydroxy-4-carboxy-5-ureidoimidazoline decarboxylase: I635_07995.
5. (S)-Allantoin <=> Allantoate. (S)-Allantoin + H2O <=> Allantoate (R02425, EC 3.5.2.5). Catalysed by allantoinase: I635_08025.
6. Allantoate <=> Urea. Reaction R02422. No gene is listed for this step.

Further reactions:
  D-Ribose 5-phosphate => 5-Phospho-alpha-D-ribose 1-diphosphate. ATP + D-Ribose 5-phosphate <=> AMP + 5-Phospho-alpha-D-ribose 1-diphosphate (R01049, EC 2.7.6.1). Catalysed by ribose-phosphate pyrophosphokinase: I635_07705.
  1-(5'-Phosphoribosyl)-5-amino-4-imidazolecarboxamide <=> 5-Amino-4-imidazolecarboxyamide. 1-(5'-Phosphoribosyl)-5-amino-4-imidazolecarboxamide + Diphosphate <=> 5-Amino-4-imidazolecarboxyamide + 5-Phospho-alpha-D-ribose 1-diphosphate (R04378, EC 2.4.2.7). Catalysed by adenine phosphoribosyltransferase: I635_13155.
  AMP => Adenine. AMP + H2O <=> Adenine + D-Ribose 5-phosphate (R00182, EC 3.2.2.4). Catalysed by pyrimidine/purine-5'-nucleotide nucleosidase: I635_04725.
  Adenine => Hypoxanthine. Adenine + H2O <=> Hypoxanthine + Ammonia (R01244, EC 3.5.4.2). Catalysed by adenine deaminase: I635_08040, I635_15480.
  dAMP <=> dADP. ATP + dAMP <=> ADP + dADP (R01547, EC 2.7.4.3). Catalysed by adenylate kinase: I635_13120.
  dAMP <=> Deoxyadenosine. dAMP + H2O <=> Deoxyadenosine + Orthophosphate (R02088, EC 3.1.3.89). Catalysed by 5'-deoxynucleotidase: I635_11640, I635_11695, I635_12035.
  AMP <=> Adenine. AMP + Diphosphate <=> Adenine + 5-Phospho-alpha-D-ribose 1-diphosphate (R00190, EC 2.4.2.7). Catalysed by adenine phosphoribosyltransferase: I635_13155.
  Adenosine <=> Adenine. Adenosine + Orthophosphate <=> Adenine + alpha-D-Ribose 1-phosphate (R01561, EC 2.4.2.1). Catalysed by purine-nucleoside/S-methyl-5'-thioadenosine phosphorylase / adenosine deaminase: I635_13220; purine/pyrimidine-nucleoside phosphorylase: I635_05405.
  Xanthosine <=> Xanthine. Xanthosine + Orthophosphate <=> Xanthine + alpha-D-Ribose 1-phosphate (R02297, EC 2.4.2.1). Catalysed by purine/pyrimidine-nucleoside phosphorylase: I635_05405.
  Allantoate => (S)-Ureidoglycine. Allantoate + H2O <=> (S)-Ureidoglycine + Ammonia + CO2 (R02423, EC 3.5.3.9). Catalysed by allantoate deiminase: I635_08090.
  Oxamate => Oxalate + Ammonia. Oxamate + H2O <=> Oxalate + Ammonia (R11617, EC 3.5.1.126). Catalysed by oxamate amidohydrolase: I635_08105.
  (S)-Ureidoglycine => Glycine + Oxalureate. (S)-Ureidoglycine + Glyoxylate <=> Glycine + Oxalureate (R10908, EC 2.6.1.112). Catalysed by (S)-ureidoglycine---glyoxylate transaminase: I635_08095.
  P1,P4-Bis(5'-adenosyl)tetraphosphate => ADP. P1,P4-Bis(5'-adenosyl)tetraphosphate + H2O <=> 2 ADP (R00125, EC 3.6.1.41). Catalysed by bis(5'-nucleosyl)-tetraphosphatase (symmetrical): apaH (I635_03640).
  ATP => AMP. ATP + H2O <=> AMP + Diphosphate (R00087, EC 3.6.1.9). Catalysed by nucleoside triphosphate diphosphatase: I635_03720.
  ATP => 3',5'-Cyclic AMP. ATP <=> 3',5'-Cyclic AMP + Diphosphate (R00089, EC 4.6.1.1). Catalysed by adenylate cyclase: I635_02180, I635_09605; adenylate cyclase, class 1: I635_14395.
  3',5'-Cyclic AMP => AMP. 3',5'-Cyclic AMP + H2O <=> AMP (R00191, EC 3.1.4.53). Catalysed by 3',5'-cyclic-AMP phosphodiesterase: I635_03155.
  dGTP => dGMP. dGTP + H2O <=> dGMP + Diphosphate (R01855, EC 3.6.1.-). Catalysed by XTP/dITP diphosphohydrolase: I635_04495.
  dGMP <=> Deoxyguanosine. dGMP + H2O <=> Deoxyguanosine + Orthophosphate (R01968, EC 3.1.3.89). Catalysed by 5'-deoxynucleotidase: I635_11640, I635_11695, I635_12035.
  dGMP <=> dGDP. ATP + dGMP <=> ADP + dGDP (R02090, EC 2.7.4.8). Catalysed by guanylate kinase: I635_00700.
  N6-Succino-2-amino-2'-deoxyadenylate => dZMP. N6-Succino-2-amino-2'-deoxyadenylate <=> dZMP + Fumarate (R12851, EC 4.3.2.2). Catalysed by adenylosuccinate lyase: I635_09610.
  dZMP => dZDP. dZMP + ATP <=> dZDP + ADP (R12852, EC 2.7.4.8). Catalysed by guanylate kinase: I635_00700.
  dZDP => dZTP. dZDP + ATP <=> dZTP + ADP (R12853, EC 2.7.4.6). Catalysed by nucleoside-diphosphate kinase: I635_13745.
  dGTP => Deoxyguanosine. dGTP + H2O <=> Deoxyguanosine + Triphosphate (R01856, EC 3.1.5.1). Catalysed by dGTPase: I635_11700.
  GTP => GMP. GTP + H2O <=> GMP + Diphosphate (R00426, EC 3.6.1.9). Catalysed by nucleoside triphosphate diphosphatase: I635_03720.
  GTP => Guanosine 3'-diphosphate 5'-triphosphate. ATP + GTP <=> AMP + Guanosine 3'-diphosphate 5'-triphosphate (R00429, EC 2.7.6.5). Catalysed by GTP pyrophosphokinase: relA (I635_03715); GTP diphosphokinase / guanosine-3',5'-bis(diphosphate) 3'-diphosphatase: I635_00710.
  Guanosine 3'-diphosphate 5'-triphosphate <=> Guanosine 3',5'-bis(diphosphate). Guanosine 3'-diphosphate 5'-triphosphate + H2O <=> Guanosine 3',5'-bis(diphosphate) + Orthophosphate (R03409, EC 3.6.1.11, 3.6.1.40). Catalysed by exopolyphosphatase / guanosine-5'-triphosphate,3'-diphosphate pyrophosphatase: I635_04075, I635_02580.
  Guanosine 3',5'-bis(diphosphate) <=> GDP. Guanosine 3',5'-bis(diphosphate) + H2O <=> GDP + Diphosphate (R00336, EC 3.1.7.2). Catalysed by GTP diphosphokinase / guanosine-3',5'-bis(diphosphate) 3'-diphosphatase: I635_00710.
  GTP => 3',5'-Cyclic GMP. GTP <=> 3',5'-Cyclic GMP + Diphosphate (R00434, EC 4.6.1.1). Catalysed by adenylate cyclase: I635_02180, I635_09605; adenylate cyclase, class 1: I635_14395.
  ITP => IDP. ITP + H2O <=> IDP + Orthophosphate (R00719, EC 3.6.1.73). Catalysed by inosine/xanthosine triphosphatase: I635_19595.
  IDP <=> ITP. ATP + IDP <=> ADP + ITP (R00722, EC 2.7.4.6). Catalysed by nucleoside-diphosphate kinase: I635_13745.
  ITP => IMP. ITP + H2O <=> IMP + Diphosphate (R00720, EC 3.6.1.66). Catalysed by XTP/dITP diphosphohydrolase: I635_04495; nucleoside triphosphate diphosphatase: I635_03720.
  ADP-ribose => D-Ribose 5-phosphate. ADP-ribose + H2O <=> AMP + D-Ribose 5-phosphate (R01054, EC 3.6.1.13, 3.6.1.-). Catalysed by ADP-ribose diphosphatase: I635_03145, I635_07535; ADP compounds hydrolase: nudE (I635_19605).
  alpha-D-Ribose 1-phosphate <=> D-Ribose 5-phosphate (R01057, EC 5.4.2.2). Catalysed by phosphoglucomutase: I635_07820.
  XTP => Xanthosine 5'-phosphate. XTP + H2O <=> Xanthosine 5'-phosphate + Diphosphate (R02720, EC 3.6.1.66). Catalysed by XTP/dITP diphosphohydrolase: I635_04495.
  dIDP <=> dITP. ATP + dIDP <=> ADP + dITP (R03530, EC 2.7.4.6). Catalysed by nucleoside-diphosphate kinase: I635_13745.
  dITP => 2'-Deoxyinosine 5'-phosphate. dITP + H2O <=> 2'-Deoxyinosine 5'-phosphate + Diphosphate (R03531, EC 3.6.1.66). Catalysed by XTP/dITP diphosphohydrolase: I635_04495.
  Sulfate => Adenylyl sulfate. ATP + Sulfate <=> Diphosphate + Adenylyl sulfate (R00529, EC 2.7.7.4). Catalysed by sulfate adenylyltransferase subunit 1: I635_06570; sulfate adenylyltransferase subunit 2: I635_06585.
  Adenylyl sulfate => 3'-Phosphoadenylyl sulfate. ATP + Adenylyl sulfate <=> ADP + 3'-Phosphoadenylyl sulfate (R00509, EC 2.7.1.25). Catalysed by adenylylsulfate kinase: I635_06580.

Modules complete in this genome:
  De novo purine biosynthesis, PRPP + glutamine => IMP (M00048)
  Adenine ribonucleotide biosynthesis, IMP => ADP,ATP (M00049)
  Guanine ribonucleotide biosynthesis, IMP => GDP,GTP (M00050)
  Deoxyribonucleotide biosynthesis, ADP/GDP/CDP/UDP => dATP/dGTP/dCTP/dUTP (M00053)
  PRPP biosynthesis, ribose-5P => PRPP (M00005)
  Guanine ribonucleotide degradation, GMP => Urate (M00959)
